# Carbon metabolism - Corynebacterium falsenii
KEGG pathway cfn01200
Organism: Corynebacterium falsenii (Prokaryotes > Bacteria > Actinomycetota > Corynebacterium)
Projected from a reference pathway through KEGG orthologs, so not all of it need apply to this organism.
Class: Pathway map

Pentose phosphate pathway (Pentose phosphate cycle) (module M00004, complete in this genome)
Step 1: beta-D-Glucose 6-phosphate => D-Glucono-1,5-lactone 6-phosphate. beta-D-Glucose 6-phosphate + NADP+ <=> D-Glucono-1,5-lactone 6-phosphate + NADPH + H+ (R02736, EC 1.1.1.363, 1.1.1.49). Catalysed by glucose-6-phosphate 1-dehydrogenase: CFAL_05585. Alternatively: beta-D-Glucose 6-phosphate + NAD+ <=> D-Glucono-1,5-lactone 6-phosphate + NADH + H+ (R10907, EC 1.1.1.363). Catalysed by glucose-6-phosphate 1-dehydrogenase: CFAL_05585.
Step 2: D-Glucono-1,5-lactone 6-phosphate => 6-Phospho-D-gluconate. D-Glucono-1,5-lactone 6-phosphate + H2O <=> 6-Phospho-D-gluconate (R02035, EC 3.1.1.31). Catalysed by 6-phosphogluconolactonase: CFAL_05595.
Step 3: 6-Phospho-D-gluconate => D-Ribulose 5-phosphate. 6-Phospho-D-gluconate + NADP+ <=> D-Ribulose 5-phosphate + CO2 + NADPH + H+ (R01528, EC 1.1.1.44). Catalysed by 6-phosphogluconate dehydrogenase: CFAL_05160. Alternatively: 6-Phospho-D-gluconate + NAD+ <=> D-Ribulose 5-phosphate + CO2 + NADH + H+ (R10221, EC 1.1.1.343). Catalysed by 6-phosphogluconate dehydrogenase: CFAL_05160.
Step 4: D-Ribulose 5-phosphate <=> D-Xylulose 5-phosphate (R01529, EC 5.1.3.1). Catalysed by ribulose-phosphate 3-epimerase: CFAL_05670.
Step 5: From the product of step 3: D-Ribulose 5-phosphate <=> D-Ribose 5-phosphate. D-Ribose 5-phosphate <=> D-Ribulose 5-phosphate (R01056, EC 5.3.1.6). Catalysed by ribose 5-phosphate isomerase B: CFAL_03195.
Step 6: D-Ribose 5-phosphate + D-Xylulose 5-phosphate <=> Sedoheptulose 7-phosphate + D-Glyceraldehyde 3-phosphate. Sedoheptulose 7-phosphate + D-Glyceraldehyde 3-phosphate <=> D-Ribose 5-phosphate + D-Xylulose 5-phosphate (R01641, EC 2.2.1.1). Catalysed by transketolase: CFAL_05575.
Step 7: Sedoheptulose 7-phosphate + D-Glyceraldehyde 3-phosphate <=> D-Erythrose 4-phosphate + D-Fructose 6-phosphate (R08575, EC 2.2.1.2). Catalysed by transaldolase: CFAL_05580.
Step 8: D-Erythrose 4-phosphate + D-Xylulose 5-phosphate <=> D-Fructose 6-phosphate + D-Glyceraldehyde 3-phosphate. D-Fructose 6-phosphate + D-Glyceraldehyde 3-phosphate <=> D-Erythrose 4-phosphate + D-Xylulose 5-phosphate (R01067, EC 2.2.1.1). Catalysed by transketolase: CFAL_05575.
Step 9: D-Fructose 6-phosphate <=> alpha-D-Glucose 6-phosphate. alpha-D-Glucose 6-phosphate <=> D-Fructose 6-phosphate (R13199, EC 5.3.1.9). Catalysed by glucose-6-phosphate isomerase: pgi (CFAL_02710).
Step 10: alpha-D-Glucose 6-phosphate <=> beta-D-Glucose 6-phosphate (R02739, EC 5.3.1.9). Catalysed by glucose-6-phosphate isomerase: pgi.

Glycolysis (Embden-Meyerhof pathway), glucose => pyruvate (module M00001, complete in this genome)
Step 1: alpha-D-Glucose => alpha-D-Glucose 6-phosphate. ATP + alpha-D-Glucose <=> ADP + alpha-D-Glucose 6-phosphate (R01786, EC 2.7.1.2). Catalysed by glucokinase: CFAL_04285. Alternatively: Polyphosphate + alpha-D-Glucose <=> Polyphosphate + alpha-D-Glucose 6-phosphate (R02189, EC 2.7.1.63). Catalysed by polyphosphate glucokinase: CFAL_06075.
Step 2: alpha-D-Glucose 6-phosphate <=> D-Fructose 6-phosphate. Reaction R13199 (pgi), as in step 9 of module M00004.
Step 3: D-Fructose 6-phosphate => D-Fructose 1,6-bisphosphate. ATP + D-Fructose 6-phosphate <=> ADP + D-Fructose 1,6-bisphosphate (R00756, EC 2.7.1.11). Catalysed by ATP-dependent phosphofructokinase / diphosphate-dependent phosphofructokinase: CFAL_07125.
Step 4: D-Fructose 1,6-bisphosphate <=> Glycerone phosphate + D-Glyceraldehyde 3-phosphate (R01068, EC 4.1.2.13). Catalysed by fructose-bisphosphate aldolase, class II: CFAL_01310.
Step 5: Glycerone phosphate <=> D-Glyceraldehyde 3-phosphate. D-Glyceraldehyde 3-phosphate <=> Glycerone phosphate (R01015, EC 5.3.1.1). Catalysed by triosephosphate isomerase (TIM): CFAL_05610.
Step 6: D-Glyceraldehyde 3-phosphate <=> 3-Phospho-D-glyceroyl phosphate. D-Glyceraldehyde 3-phosphate + Orthophosphate + NAD+ <=> 3-Phospho-D-glyceroyl phosphate + NADH + H+ (R01061, EC 1.2.1.12). Catalysed by glyceraldehyde 3-phosphate dehydrogenase (phosphorylating): CFAL_05075, gapA (CFAL_05620).
Step 7: 3-Phospho-D-glyceroyl phosphate <=> 3-Phospho-D-glycerate. ATP + 3-Phospho-D-glycerate <=> ADP + 3-Phospho-D-glyceroyl phosphate (R01512, EC 2.7.2.3). Catalysed by phosphoglycerate kinase: pgk (CFAL_05615).
Step 8: 3-Phospho-D-glycerate <=> 2-Phospho-D-glycerate. 2-Phospho-D-glycerate <=> 3-Phospho-D-glycerate (R01518, EC 5.4.2.11). Catalysed by 2,3-bisphosphoglycerate-dependent phosphoglycerate mutase: gpmA (CFAL_10640).
Step 9: 2-Phospho-D-glycerate <=> Phosphoenolpyruvate. 2-Phospho-D-glycerate <=> Phosphoenolpyruvate + H2O (R00658, EC 4.2.1.11). Catalysed by enolase 1/2/3: eno (CFAL_08355).
Step 10: Phosphoenolpyruvate => Pyruvate. ATP + Pyruvate <=> ADP + Phosphoenolpyruvate (R00200, EC 2.7.1.40). Catalysed by pyruvate kinase: CFAL_04670.

Citrate cycle (TCA cycle, Krebs cycle) (module M00009, complete in this genome)
Step 1: Acetyl-CoA + Oxaloacetate <=> Citrate. Citrate + CoA <=> Acetyl-CoA + H2O + Oxaloacetate (R00351, EC 2.3.3.1, 2.3.3.5). Catalysed by citrate synthase: gltA (CFAL_02605); 2-methylcitrate synthase: CFAL_09145.
Step 2: Citrate => Isocitrate. Citrate <=> cis-Aconitate + H2O (R01325, EC 4.2.1.3). Catalysed by aconitate hydratase: CFAL_05450. Then: Isocitrate <=> cis-Aconitate + H2O (R01900, EC 4.2.1.3). Catalysed by aconitate hydratase: CFAL_05450. Alternatively: Citrate <=> Isocitrate (R01324, EC 4.2.1.3). Catalysed by aconitate hydratase: CFAL_05450.
Step 3: Isocitrate => 2-Oxoglutarate. Isocitrate + NADP+ <=> Oxalosuccinate + NADPH + H+ (R01899, EC 1.1.1.42). Catalysed by isocitrate dehydrogenase: CFAL_09280. Then: Oxalosuccinate <=> 2-Oxoglutarate + CO2 (R00268, EC 1.1.1.42). Catalysed by isocitrate dehydrogenase: CFAL_09280. Alternatively: Isocitrate + NADP+ <=> 2-Oxoglutarate + CO2 + NADPH + H+ (R00267, EC 1.1.1.42). Catalysed by isocitrate dehydrogenase: CFAL_09280.
Step 4: 2-Oxoglutarate + Enzyme N6-(lipoyl)lysine => [Dihydrolipoyllysine-residue succinyltransferase] S-succinyldihydrolipoyllysine. 2-Oxoglutarate + Thiamin diphosphate <=> 3-Carboxy-1-hydroxypropyl-ThPP + CO2 (R00621, EC 1.2.4.2). Catalysed by multifunctional 2-oxoglutarate metabolism enzyme: kgd (CFAL_07545). Then: 3-Carboxy-1-hydroxypropyl-ThPP + Enzyme N6-(lipoyl)lysine <=> [Dihydrolipoyllysine-residue succinyltransferase] S-succinyldihydrolipoyllysine + Thiamin diphosphate (R03316, EC 1.2.4.2). Catalysed by multifunctional 2-oxoglutarate metabolism enzyme: kgd. Alternatively: 2-Oxoglutarate + Enzyme N6-(lipoyl)lysine <=> [Dihydrolipoyllysine-residue succinyltransferase] S-succinyldihydrolipoyllysine + CO2 (R01700, EC 1.2.4.2). Catalysed by multifunctional 2-oxoglutarate metabolism enzyme: kgd.
Step 5: [Dihydrolipoyllysine-residue succinyltransferase] S-succinyldihydrolipoyllysine => Succinyl-CoA + Enzyme N6-(dihydrolipoyl)lysine. Succinyl-CoA + Enzyme N6-(dihydrolipoyl)lysine <=> CoA + [Dihydrolipoyllysine-residue succinyltransferase] S-succinyldihydrolipoyllysine (R02570, EC 2.3.1.61). Catalysed by multifunctional 2-oxoglutarate metabolism enzyme: kgd.
Step 6: Enzyme N6-(dihydrolipoyl)lysine => Enzyme N6-(lipoyl)lysine. Enzyme N6-(dihydrolipoyl)lysine + NAD+ <=> Enzyme N6-(lipoyl)lysine + NADH + H+ (R07618, EC 1.8.1.4). Catalysed by dihydrolipoyl dehydrogenase: CFAL_10870.
Step 7: Succinyl-CoA <=> Succinate. ATP + Succinate + CoA <=> ADP + Orthophosphate + Succinyl-CoA (R00405, EC 6.2.1.5). Catalysed by succinyl-CoA synthetase alpha subunit: CFAL_10110; succinyl-CoA synthetase beta subunit: CFAL_10115. Alternatively: Succinyl-CoA + Acetate <=> Acetyl-CoA + Succinate (R10343, EC 2.8.3.18). Catalysed by succinyl-CoA:acetate CoA-transferase: CFAL_02325.
Step 8: Succinate <=> Fumarate. Quinone + Succinate <=> Hydroquinone + Fumarate (R02164, EC 1.3.5.1). Catalysed by succinate dehydrogenase flavoprotein subunit: sdhA (CFAL_10815); succinate dehydrogenase iron-sulfur subunit: CFAL_10810; succinate dehydrogenase cytochrome b subunit: CFAL_10820.
Step 9: Fumarate <=> (S)-Malate. (S)-Malate <=> Fumarate + H2O (R01082, EC 4.2.1.2). Catalysed by fumarate hydratase, class II: CFAL_08075.
Step 10: (S)-Malate => Oxaloacetate. (S)-Malate + NAD+ <=> Oxaloacetate + NADH + H+ (R00342, EC 1.1.1.37). Catalysed by malate dehydrogenase: CFAL_03245. Alternatively: (S)-Malate + Quinone <=> Oxaloacetate + Hydroquinone (R00361, EC 1.1.5.4). Catalysed by malate dehydrogenase (quinone): CFAL_06420.

Methylcitrate cycle (module M00982, complete in this genome)
Step 1: Oxaloacetate + Propanoyl-CoA <=> 2-Methylcitrate. 2-Methylcitrate + CoA <=> Propanoyl-CoA + Oxaloacetate + H2O (R00931, EC 2.3.3.5). Catalysed by 2-methylcitrate synthase: CFAL_09145.
Step 2: 2-Methylcitrate => 2-Methyl-trans-aconitate. Reaction R11263. No gene is listed for this step.
Step 3: 2-Methyl-trans-aconitate => (Z)-But-2-ene-1,2,3-tricarboxylate. Reaction R11264. No gene is listed for this step.
Alternative to steps 2-3: 2-Methylcitrate => (Z)-But-2-ene-1,2,3-tricarboxylate. 2-Methylcitrate <=> (Z)-But-2-ene-1,2,3-tricarboxylate + H2O (R04424, EC 4.2.1.79). Catalysed by 2-methylcitrate dehydratase: CFAL_09150.
Step 4: (Z)-But-2-ene-1,2,3-tricarboxylate <=> (2S,3R)-3-Hydroxybutane-1,2,3-tricarboxylate. (2S,3R)-3-Hydroxybutane-1,2,3-tricarboxylate <=> (Z)-But-2-ene-1,2,3-tricarboxylate + H2O (R04425, EC 4.2.1.99). Catalysed by aconitate hydratase A / 2-methylisocitrate dehydratase: CFAL_05450.
Step 5: (2S,3R)-3-Hydroxybutane-1,2,3-tricarboxylate <=> Succinate. (2S,3R)-3-Hydroxybutane-1,2,3-tricarboxylate <=> Pyruvate + Succinate (R00409, EC 4.1.3.30). Catalysed by isocitrate/methylisocitrate lyase: CFAL_10850.
Step 6: Succinate <=> Fumarate. Reaction R02164 (sdhA, CFAL_10810, CFAL_10820), as in step 8 of module M00009.
Step 7: Fumarate <=> (S)-Malate. Reaction R01082 (CFAL_08075), as in step 9 of module M00009.
Step 8: (S)-Malate => Oxaloacetate. Reaction R00342 (CFAL_03245), as in step 10 of module M00009. Alternatively: Reaction R00361 (CFAL_06420), as in step 10 of module M00009.

Glyoxylate cycle (module M00012, complete in this genome)
Step 1: Acetyl-CoA + Oxaloacetate <=> Citrate. Reaction R00351 (gltA, CFAL_09145), as in step 1 of module M00009.
Step 2: Citrate => cis-Aconitate. Reaction R01325 (CFAL_05450), as in step 2 of module M00009.
Step 3: cis-Aconitate => Isocitrate. Reaction R01900 (CFAL_05450), as in step 2 of module M00009.
Step 4: Isocitrate => Glyoxylate. Isocitrate <=> Succinate + Glyoxylate (R00479, EC 4.1.3.1). Catalysed by isocitrate/methylisocitrate lyase: CFAL_10850.
Step 5: Acetyl-CoA + Glyoxylate <=> (S)-Malate. (S)-Malate + CoA <=> Acetyl-CoA + H2O + Glyoxylate (R00472, EC 2.3.3.9). Catalysed by malate synthase: CFAL_10845.
Step 6: (S)-Malate <=> Oxaloacetate. Reaction R00342 (CFAL_03245), as in step 10 of module M00009.

Glycine cleavage system (module M00621, complete in this genome)
Step 1: Glycine + Lipoylprotein <=> [Protein]-S8-aminomethyldihydrolipoyllysine + CO2 (R03425, EC 1.4.4.2). Catalysed by glycine cleavage system P protein (glycine dehydrogenase): CFAL_01235.
Step 2: [Protein]-S8-aminomethyldihydrolipoyllysine + Tetrahydrofolate <=> Dihydrolipoylprotein + 5,10-Methylenetetrahydrofolate + Ammonia (R04125, EC 2.1.2.10). Catalysed by glycine cleavage system T protein (aminomethyltransferase): CFAL_01240.
Step 3: Dihydrolipoylprotein => Lipoylprotein. Dihydrolipoylprotein + NAD+ <=> Lipoylprotein + NADH + H+ (R03815, EC 1.8.1.4). Catalysed by dihydrolipoyl dehydrogenase: CFAL_10870.
Step 4: From the substrate of step 2: Glycine + Tetrahydrofolate => Ammonia + 5,10-Methylenetetrahydrofolate. Glycine + Tetrahydrofolate + NAD+ <=> 5,10-Methylenetetrahydrofolate + Ammonia + CO2 + NADH + H+ (R01221, EC 1.4.1.27). Catalysed by glycine cleavage system P protein (glycine dehydrogenase): CFAL_01235; dihydrolipoyl dehydrogenase: CFAL_10870; glycine cleavage system T protein (aminomethyltransferase): CFAL_01240; glycine cleavage system H protein: CFAL_01260.

Serine biosynthesis, glycerate-3P => serine (module M00020, complete in this genome)
Step 1: 3-Phospho-D-glycerate => 3-Phosphonooxypyruvate. 3-Phospho-D-glycerate + NAD+ <=> 3-Phosphonooxypyruvate + NADH + H+ (R01513, EC 1.1.1.95). Catalysed by D-3-phosphoglycerate dehydrogenase / 2-oxoglutarate reductase: CFAL_07005.
Step 2: 3-Phosphonooxypyruvate => O-Phospho-L-serine. O-Phospho-L-serine + 2-Oxoglutarate <=> 3-Phosphonooxypyruvate + L-Glutamate (R04173, EC 2.6.1.52). Catalysed by phosphoserine aminotransferase: CFAL_02600.
Step 3: O-Phospho-L-serine => L-Serine. O-Phospho-L-serine + H2O <=> L-Serine + Orthophosphate (R00582, EC 3.1.3.3). Catalysed by phosphoserine phosphatase: CFAL_02940.

Cysteine biosynthesis, serine => cysteine (module M00021, complete in this genome)
Step 1: L-Serine => O-Acetyl-L-serine. L-Serine + Acetyl-CoA <=> O-Acetyl-L-serine + CoA (R00586, EC 2.3.1.30). Catalysed by serine O-acetyltransferase: CFAL_02370.
Step 2: O-Acetyl-L-serine + Hydrogen sulfide => L-Cysteine. O-Acetyl-L-serine + Hydrogen sulfide <=> L-Cysteine + Acetate (R00897, EC 2.5.1.47). Catalysed by cysteine synthase: CFAL_02375.

Phosphate acetyltransferase-acetate kinase pathway, acetyl-CoA => acetate (module M00579, complete in this genome)
Step 1: Acetyl-CoA <=> Acetyl phosphate. Acetyl-CoA + Orthophosphate <=> CoA + Acetyl phosphate (R00230, EC 2.3.1.8). Catalysed by phosphate acetyltransferase: CFAL_01555.
Step 2: Acetyl phosphate <=> Acetate. ATP + Acetate <=> ADP + Acetyl phosphate (R00315, EC 2.7.2.1). Catalysed by acetate kinase: CFAL_01560.

Reductive pentose phosphate cycle (Calvin cycle) (module M00165, partly present)
Step 1: CO2 + D-Ribulose 1,5-bisphosphate => 3-Phospho-D-glycerate. Reaction R00024. No gene is listed for this step.
Step 2: 3-Phospho-D-glycerate <=> 3-Phospho-D-glyceroyl phosphate. Reaction R01512 (pgk), as in step 7 of module M00001.
Step 3: 3-Phospho-D-glyceroyl phosphate <=> D-Glyceraldehyde 3-phosphate. Reaction R01061 (CFAL_05075, gapA), as in step 6 of module M00001.
Step 4: D-Glyceraldehyde 3-phosphate <=> Glycerone phosphate. Reaction R01015 (CFAL_05610), as in step 5 of module M00001.
Step 5: D-Glyceraldehyde 3-phosphate + Glycerone phosphate <=> D-Fructose 1,6-bisphosphate. Reaction R01068 (CFAL_01310), as in step 4 of module M00001.
Step 6: D-Fructose 1,6-bisphosphate => D-Fructose 6-phosphate. D-Fructose 1,6-bisphosphate + H2O <=> D-Fructose 6-phosphate + Orthophosphate (R00762, EC 3.1.3.11). Catalysed by fructose-1,6-bisphosphatase II: glpX (CFAL_08070).
Step 7: D-Fructose 6-phosphate + D-Glyceraldehyde 3-phosphate <=> D-Erythrose 4-phosphate + D-Xylulose 5-phosphate. Reaction R01067 (CFAL_05575), as in step 8 of module M00004.
Step 8: D-Erythrose 4-phosphate + Glycerone phosphate => Sedoheptulose 1,7-bisphosphate. Sedoheptulose 1,7-bisphosphate <=> Glycerone phosphate + D-Erythrose 4-phosphate (R01829, EC 4.1.2.13). Catalysed by fructose-bisphosphate aldolase, class II: CFAL_01310.
Step 9: From the product of step 7: D-Erythrose 4-phosphate + D-Fructose 6-phosphate <=> Sedoheptulose 7-phosphate + D-Glyceraldehyde 3-phosphate. Reaction R08575 (CFAL_05580), as in step 7 of module M00004.
Step 10: From the product of step 8: Sedoheptulose 1,7-bisphosphate => Sedoheptulose 7-phosphate. Reaction R01845. No gene is listed for this step.
Step 11: Sedoheptulose 7-phosphate + D-Glyceraldehyde 3-phosphate <=> D-Ribose 5-phosphate + D-Xylulose 5-phosphate. Reaction R01641 (CFAL_05575), as in step 6 of module M00004.
Step 12: D-Ribose 5-phosphate <=> D-Ribulose 5-phosphate. Reaction R01056 (CFAL_03195), as in step 5 of module M00004.
Step 13: From the product of step 11: D-Xylulose 5-phosphate <=> D-Ribulose 5-phosphate. Reaction R01529 (CFAL_05670), as in step 4 of module M00004.
Step 14: D-Ribulose 5-phosphate => D-Ribulose 1,5-bisphosphate. Reaction R01523. No gene is listed for this step.

Further reactions
Acetyl-CoA => Malonyl-CoA. ATP + Acetyl-CoA + HCO3- <=> ADP + Orthophosphate + Malonyl-CoA (R00742, EC 6.4.1.2). Catalysed by acetyl-CoA/propionyl-CoA/long-chain acyl-CoA carboxylase, biotin carboxylase, biotin carboxyl carrier protein: CFAL_02465, CFAL_09165.
3-Hydroxypropionyl-CoA => Propenoyl-CoA. 3-Hydroxypropionyl-CoA <=> Propenoyl-CoA + H2O (R03045, EC 4.2.1.17). Catalysed by 3-hydroxyacyl-CoA dehydrogenase / enoyl-CoA hydratase / 3-hydroxybutyryl-CoA epimerase: CFAL_00985.
Propanoyl-CoA => (S)-Methylmalonyl-CoA. ATP + Propanoyl-CoA + HCO3- <=> ADP + Orthophosphate + (S)-Methylmalonyl-CoA (R01859, EC 6.4.1.3). Catalysed by propionyl-CoA carboxylase beta subunit: CFAL_07215; acetyl-CoA/propionyl-CoA/long-chain acyl-CoA carboxylase, biotin carboxylase, biotin carboxyl carrier protein: CFAL_02465, CFAL_09165; propionyl-CoA/long-chain acyl-CoA carboxylase carboxyl transferase subunit: CFAL_09125.
Crotonoyl-CoA <=> (S)-3-Hydroxybutanoyl-CoA. (S)-3-Hydroxybutanoyl-CoA <=> Crotonoyl-CoA + H2O (R03026, EC 4.2.1.17). Catalysed by 3-hydroxyacyl-CoA dehydrogenase / enoyl-CoA hydratase / 3-hydroxybutyryl-CoA epimerase: CFAL_00985.
(S)-3-Hydroxybutanoyl-CoA <=> Acetoacetyl-CoA. (S)-3-Hydroxybutanoyl-CoA + NAD+ <=> Acetoacetyl-CoA + NADH + H+ (R01975, EC 1.1.1.35). Catalysed by 3-hydroxyacyl-CoA dehydrogenase / enoyl-CoA hydratase / 3-hydroxybutyryl-CoA epimerase: CFAL_00985.
Acetoacetyl-CoA <=> Acetyl-CoA. 2 Acetyl-CoA <=> CoA + Acetoacetyl-CoA (R00238, EC 2.3.1.9). Catalysed by acetyl-CoA C-acetyltransferase: CFAL_00990, CFAL_04750, CFAL_08665.
Phosphoenolpyruvate => Oxaloacetate. Orthophosphate + Oxaloacetate <=> H2O + Phosphoenolpyruvate + CO2 (R00345, EC 4.1.1.31). Catalysed by phosphoenolpyruvate carboxylase: CFAL_05605.
Hydrogen peroxide => Oxygen. 2 Hydrogen peroxide <=> Oxygen + 2 H2O (R00009, EC 1.11.1.6). Catalysed by catalase: CFAL_11155.
Glycine => L-Serine. 5,10-Methylenetetrahydrofolate + Glycine + H2O <=> Tetrahydrofolate + L-Serine (R00945, EC 2.1.2.1). Catalysed by glycine hydroxymethyltransferase: CFAL_08155.
Formate + Tetrahydrofolate => 10-Formyltetrahydrofolate. Tetrahydrofolate + Formate + ATP <=> ADP + Orthophosphate + 10-Formyltetrahydrofolate (R00943, EC 6.3.4.3). Catalysed by formate--tetrahydrofolate ligase: CFAL_05070.
10-Formyltetrahydrofolate => 5,10-Methenyltetrahydrofolate. 5,10-Methenyltetrahydrofolate + H2O <=> 10-Formyltetrahydrofolate + H+ (R01655, EC 3.5.4.9). Catalysed by methylenetetrahydrofolate dehydrogenase (NADP+) / methenyltetrahydrofolate cyclohydrolase: CFAL_09300.
5,10-Methenyltetrahydrofolate => 5,10-Methylenetetrahydrofolate. 5,10-Methylenetetrahydrofolate + NADP+ <=> 5,10-Methenyltetrahydrofolate + NADPH (R01220, EC 1.5.1.5). Catalysed by methylenetetrahydrofolate dehydrogenase (NADP+) / methenyltetrahydrofolate cyclohydrolase: CFAL_09300.
5,10-Methylenetetrahydrofolate => 5-Methyltetrahydrofolate. 5-Methyltetrahydrofolate + NAD+ <=> 5,10-Methylenetetrahydrofolate + NADH + H+ (R07168, EC 1.5.1.54). Catalysed by methylenetetrahydrofolate reductase (NADH): CFAL_04335.
Propanoyl-CoA => Propenoyl-CoA. Propanoyl-CoA + Oxygen <=> Propenoyl-CoA + Hydrogen peroxide (R12356, EC 1.3.3.6). Catalysed by acyl-CoA oxidase: CFAL_10920.
D-Ribose 5-phosphate <=> 5-Phospho-alpha-D-ribose 1-diphosphate. ATP + D-Ribose 5-phosphate <=> AMP + 5-Phospho-alpha-D-ribose 1-diphosphate (R01049, EC 2.7.6.1). Catalysed by ribose-phosphate pyrophosphokinase: CFAL_08410.
Pyruvate => Acetyl-CoA. Pyruvate + CoA + NAD+ <=> Acetyl-CoA + CO2 + NADH + H+ (R00209, EC 1.2.1.104). Catalysed by pyruvate dehydrogenase E1 component: CFAL_04015; dihydrolipoyl dehydrogenase: CFAL_10870; pyruvate dehydrogenase E2 component (dihydrolipoyllysine-residue acetyltransferase): CFAL_04185.
Butanoyl-CoA => Crotonoyl-CoA. Butanoyl-CoA + FAD <=> FADH2 + Crotonoyl-CoA (R01175, EC 1.3.3.6). Catalysed by acyl-CoA oxidase: CFAL_10920.
(S)-3-Hydroxybutanoyl-CoA <=> Acetoacetyl-CoA. (S)-3-Hydroxybutanoyl-CoA + NADP+ <=> Acetoacetyl-CoA + NADPH + H+ (R01976, EC 1.1.1.157). Catalysed by 3-hydroxybutyryl-CoA dehydrogenase: CFAL_02100, CFAL_03425, CFAL_10730.
2-Oxoglutarate => Succinyl-CoA. 2-Oxoglutarate + CoA + NAD+ <=> Succinyl-CoA + CO2 + NADH + H+ (R08549, EC 1.2.1.105). Catalysed by dihydrolipoyl dehydrogenase: CFAL_10870; multifunctional 2-oxoglutarate metabolism enzyme: kgd.
alpha-D-Glucose 6-phosphate <=> beta-D-Fructose 6-phosphate (R02740, EC 5.3.1.9). Catalysed by glucose-6-phosphate isomerase: pgi.
L-Serine => Ammonia + Pyruvate. L-Serine <=> Pyruvate + Ammonia (R00220, EC 4.3.1.17, 4.3.1.19). Catalysed by L-serine dehydratase: CFAL_08475; threonine dehydratase: CFAL_07165.
D-Gluconic acid => 6-Phospho-D-gluconate. ATP + D-Gluconic acid <=> ADP + 6-Phospho-D-gluconate (R01737, EC 2.7.1.12). Catalysed by gluconokinase: CFAL_00500, CFAL_02310.
Formamide => Formate + Ammonia. Formamide + H2O <=> Formate + Ammonia (R00524, EC 3.5.1.49). Catalysed by formamidase: amiF (CFAL_07280).

Modules complete in this genome
Serine biosynthesis, glycerate-3P => serine (M00020)
Cysteine biosynthesis, serine => cysteine (M00021)
Citrate cycle, first carbon oxidation, oxaloacetate => 2-oxoglutarate (M00010)
Citrate cycle, second carbon oxidation, 2-oxoglutarate => oxaloacetate (M00011)
Glyoxylate cycle (M00012)
Glycolysis, core module involving three-carbon compounds (M00002)
Pentose phosphate pathway (Pentose phosphate cycle) (M00004)
PRPP biosynthesis, ribose-5P => PRPP (M00005)
Pentose phosphate pathway, oxidative phase, glucose-6P => ribulose-5P (M00006)
Glycolysis (Embden-Meyerhof pathway), glucose => pyruvate (M00001)
Pentose phosphate pathway, non-oxidative phase, fructose-6P => ribose-5P (M00007)
Citrate cycle (TCA cycle, Krebs cycle) (M00009)
Glycine cleavage system (M00621)
Phosphate acetyltransferase-acetate kinase pathway, acetyl-CoA => acetate (M00579)
CAM (Crassulacean acid metabolism), dark (M00168)
Pyruvate oxidation, pyruvate => acetyl-CoA (M00307)
Methylcitrate cycle (M00982)
